AGORA2 Acinetobacter baumannii UMB003: Nucleotide salvage pathway
Organism: Acinetobacter baumannii UMB003
3 reactions and 3 genes.

1. Guanine Phosphoribosyltransferase (GUAPRT), EC 2.4.2.22, 2.4.2.7, 2.4.2.8
   Guanine + 5-Phospho-alpha-D-ribose 1-diphosphate -> GMP + Diphosphate  (cytosol)
   Genes: Acinetobacter_baumannii_UMB003__.RAST.CDS.4183
   Rhea 25427; KEGG R01229; MetaNetX MNXR100409

2. Hypoxanthine Phosphoribosyltransferase (Hypoxanthine) (HXPRT), EC 2.4.2.8
   Hypoxanthine + 5-Phospho-alpha-D-ribose 1-diphosphate -> IMP + Diphosphate  (cytosol)
   Genes: Acinetobacter_baumannii_UMB003__.RAST.CDS.4183
   Rhea 17976; KEGG R01132; MetaNetX MNXR100752

3. uracil phosphoribosyltransferase (UPPRT), EC 2.4.2.9
   5-Phospho-alpha-D-ribose 1-diphosphate + uracil -> Diphosphate + UMP  (cytosol)
   Genes: (Acinetobacter_baumannii_UMB003__.RAST.CDS.3146 or Acinetobacter_baumannii_UMB003__.RAST.CDS.3145) and unknown gene
   KEGG R00966; MetaNetX MNXR105142